Nitrogen metabolism - Alteromonas mediterranea U4
KEGG pathway amal00910
Organism: Alteromonas mediterranea U4 (Prokaryotes > Bacteria > other Gammaproteobacteria > Alteromonas)
Genes are placed on KEGG's reference pathway by orthology. The organism may not use every step.
Class: Metabolism > Energy metabolism

Genes
- I607_03240: nitrate/sulfonate/bicarbonate ABC transporter substrate-binding protein [K15576]
- I607_03245: putative nitrate ABC transporter permease [K15577]
- I607_03250: nitrate transport ATP-binding subunits [K15578; EC 7.3.2.4]
